One subsystem of Clostridium acetobutylicum ATCC 824 (jmcamza/biotech-strains-gems), a genome-scale metabolic model of Clostridium acetobutylicum ATCC 824: 3 reactions and 4 genes.
The model file names no subsystems; reactions are grouped by the subsystem or pathway that their identifiers have in BiGG, VMH, KEGG or MetaCyc, so a group may be only a fragment of its pathway.

reaction | equation | compartment | EC | gene rule | PMID
Butyrate kinase | ATP + Butyrate (n-C4:0) -> ADP + Butanoyl phosphate | cytosol | 2.7.2.7 | NP_348286.1 or NP_349675.1 | -
Phosphate butyryltransferase | Butanoyl-CoA + Phosphate <-> CoA + Butanoyl phosphate | cytosol | 2.3.1.19 | NP_349676.1 | -
HCO3 equilibration reaction | CO2 + H2O <-> H+ + Bicarbonate | cytosol | 4.2.1.1 | NP_349096.1 (can also be spontaneous) | -

Genes: NP_348286.1, NP_349675.1, NP_349096.1, NP_349676.1

Subsystem: Butanoate metabolism